Degradation of flavonoids - Pseudomonas aeruginosa M18
KEGG pathway paf00946
Organism: Pseudomonas aeruginosa M18 (Prokaryotes > Bacteria > other Gammaproteobacteria > Pseudomonas)
Derived from the reference map by orthology, which does not show that the pathway is active here.
Class: Metabolism > Biosynthesis of other secondary metabolites

[Reactions]
* Daidzin => Daidzein. Daidzin + H2O <=> Daidzein + beta-D-Glucose (R13051, EC 3.2.1.21). Catalysed by beta-glucosidase: bglX (PAM18_3320).
* Genistin => Genistein. Genistin + H2O <=> Genistein + beta-D-Glucose (R13052, EC 3.2.1.21). Catalysed by beta-glucosidase: bglX.
* Isoquercitrin => Quercetin. Isoquercitrin + H2O <=> Quercetin + beta-D-Glucose (R13065, EC 3.2.1.21). Catalysed by beta-glucosidase: bglX.
* Naringenin 7-O-beta-D-glucoside => Naringenin. Naringenin 7-O-beta-D-glucoside + H2O <=> Naringenin + beta-D-Glucose (R13081, EC 3.2.1.21). Catalysed by beta-glucosidase: bglX.
